Ubiquinone and other terpenoid-quinone biosynthesis in Escherichia coli chi7122
Subsystem of AGORA2 Escherichia coli chi7122, a genome-scale metabolic model of Escherichia coli chi7122, version 2.01. It holds 28 reactions and 18 genes.

1. oxidoreductase, EC 1.14.13.-
   2-Octaprenyl-3-methyl-6-methoxy-1,4-benzoquinone + Nicotinamide adenine dinucleotide phosphate - reduced + O2 => Water + Nicotinamide adenine dinucleotide phosphate + 2-Octaprenyl-3-methyl-5-hydroxy-6-methoxy-1,4-benzoquinone  (cytosol)
   Genes: 475609.3.686_16.peg

2. 3-demethylubiquinone-9 3-o-methyltransferase, EC 2.1.1.64
   S-Adenosyl-L-methionine + 2-Octaprenyl-3-methyl-5-hydroxy-6-methoxy-1,4-benzoquinone <=> S-Adenosyl-L-homocysteine + Ubiquinone-8  (cytosol)
   Genes: 475609.3.2348_11.peg or 475609.3.2348_11.peg or 475609.3.4579_11.peg or 475609.3.4579_11.peg

3. S-adenosylmethione,2-demthylmenaquinone methyltransferase (menaquinone 7)
   S-Adenosyl-L-homocysteine + Menaquinol 7 + Nicotinamide adenine dinucleotide phosphate => 2-Demethylmenaquinone 7 + S-Adenosyl-L-methionine + Nicotinamide adenine dinucleotide phosphate - reduced  (cytosol)

4. 1,4-dihydroxy-2-naphthoate polyprenyltransferase, EC 2.5.1.74
   2-Demethylmenaquinone 7 + Carbon dioxide + Nicotinamide adenine dinucleotide - reduced + Diphosphate => 1,4-Dihydroxy-2-naphthoate + all-trans-Heptaprenyl diphosphate + Nicotinamide adenine dinucleotide  (cytosol)

5. 1,4-dihydroxy-2-naphthoate octaprenyltransferase
   1,4-Dihydroxy-2-naphthoate + all-trans-Octaprenyl diphosphate => 2-Demethylmenaquinone 8 + Carbon dioxide + proton + Diphosphate  (cytosol)
   Genes: 475609.3.4126.peg

6. S-adenosylmethione:2-demthylmenaquinone methyltransferase (menaquinone 8)
   2-Demethylmenaquinone 8 + S-Adenosyl-L-methionine <=> S-Adenosyl-L-homocysteine + proton + Menaquinone 8  (cytosol)
   Genes: 475609.3.4026.peg

7. 1,4-dihydroxy-2-naphthoate octaprenyltransferase, EC 2.5.1.74
   1,4-Dihydroxy-2-naphthoate + proton + all-trans-Octaprenyl diphosphate => 2-Demethylmenaquinol 8 + Carbon dioxide + Diphosphate  (cytosol)

8. S-adenosylmethione:2-demthylmenaquinole methyltransferase (menaquinone 8), EC 2.1.1.163
   2-Demethylmenaquinol 8 + S-Adenosyl-L-methionine => S-Adenosyl-L-homocysteine + proton + Menaquinol 8  (cytosol)

9. 3-Dimethylubiquinonol 3-methyltransferase, EC 2.1.1.64
   2-Octaprenyl-3-methyl-5-hydroxy-6-methoxy-1,4-benzoquinol + S-Adenosyl-L-methionine => S-Adenosyl-L-homocysteine + proton + Ubiquinol-8  (cytosol)

10. 2-octaprenyl-6-hydroxyphenol methylase, EC 2.1.1.222, 2.1.1.64
   2-Octaprenyl-6-hydroxyphenol + S-Adenosyl-L-methionine => 2-Octaprenyl-6-methoxyphenol + S-Adenosyl-L-homocysteine + proton  (cytosol)
   Genes: 475609.3.2348_11.peg or 475609.3.2348_11.peg or 475609.3.4579_11.peg or 475609.3.4579_11.peg

11. 2-octaprenyl-6-methoxyphenol hydroxylase, EC 1.14.13.-
   2-Octaprenyl-6-methoxyphenol + O2 => 2-Octaprenyl-6-methoxy-1,4-benzoquinone + Water  (cytosol)
   Genes: 475609.3.3060.peg

12. 2-octaprenyl-6-methoxyphenol hydroxylase (anaerobic), EC 1.14.13.-
   2-Octaprenyl-6-methoxyphenol + 2 ATP + 3 Water + Nicotinamide adenine dinucleotide => 2-Octaprenyl-6-methoxy-1,4-benzoquinol + 2 ADP + 3 proton + Nicotinamide adenine dinucleotide - reduced + 2 hydrogenphosphate  (cytosol)

13. 2-Octaprenyl-6-methoxy-benzoquinol methylase, EC 2.1.1.201
   2-Octaprenyl-6-methoxy-1,4-benzoquinol + S-Adenosyl-L-methionine => 2-Octaprenyl-3-methyl-6-methoxy- 1,4-benzoquinol + S-Adenosyl-L-homocysteine + proton  (cytosol)

14. 2-Octaprenyl-3-methyl-6-methoxy-1,4-benzoquinol hydroxylase (anaerobic), EC 1.14.13.-
   2-Octaprenyl-3-methyl-6-methoxy- 1,4-benzoquinol + 2 ATP + 3 Water + Nicotinamide adenine dinucleotide => 2-Octaprenyl-3-methyl-5-hydroxy-6-methoxy-1,4-benzoquinol + 2 ADP + 3 proton + Nicotinamide adenine dinucleotide - reduced + 2 hydrogenphosphate  (cytosol)

15. Chorismate pyruvate lyase, EC 4.1.3.40
   chorismate => 4-hydroxybenzoate + Pyruvate  (cytosol)
   Genes: 475609.3.4251_1.peg

16. Hydroxybenzoate octaprenyltransferase, EC 2.5.1.39
   4-hydroxybenzoate + all-trans-Octaprenyl diphosphate => 3-Octaprenyl-4-hydroxybenzoate + Diphosphate  (cytosol)
   Genes: 475609.3.4252_4.peg

17. Octaprenyl-hydroxybenzoate decarboxylase, EC 4.1.1.-
   3-Octaprenyl-4-hydroxybenzoate + proton => 2-Octaprenylphenol + Carbon dioxide  (cytosol)
   Genes: 475609.3.4034_6.peg

18. R04987, EC 1.14.13.-
   2-Octaprenylphenol + proton + Nicotinamide adenine dinucleotide phosphate - reduced + O2 => 2-Octaprenyl-6-hydroxyphenol + Water + Nicotinamide adenine dinucleotide phosphate  (cytosol)
   Genes: 475609.3.3059.peg

19. 2-Octaprenylphenol hydroxylase (anaerobic)
   2-Octaprenylphenol + 2 ATP + 3 Water + Nicotinamide adenine dinucleotide => 2-Octaprenyl-6-hydroxyphenol + 2 ADP + 3 proton + Nicotinamide adenine dinucleotide - reduced + 2 hydrogenphosphate  (cytosol)

20. 2 succinyl 6 hydroxy 2 4 cyclohexadiene 1 carboxylate synthase, EC 4.2.99.20, 2.2.1.9
   2-Oxoglutarate + proton + Isochorismate <=> 2-Succinyl-6-hydroxy-2,4-cyclohexadiene-1-carboxylate + Carbon dioxide + Pyruvate  (cytosol)

21. O-succinylbenzoate-CoA synthase, EC 4.2.1.-
   2-Succinyl-6-hydroxy-2,4-cyclohexadiene-1-carboxylate => Water + o-Succinylbenzoate  (cytosol)
   Genes: 475609.3.2377.peg

22. o-succinylbenzoate-CoA ligase, EC 6.2.1.26
   ATP + Coenzyme A + o-Succinylbenzoate => AMP + Diphosphate + O-Succinylbenzoyl-CoA  (cytosol)
   Genes: 475609.3.2376.peg

23. 1,4-dihydroxy-2-naphthoyl-CoA synthase
   proton + O-Succinylbenzoyl-CoA => 1,4-Dihydroxy-2-naphthoyl-CoA + Water  (cytosol)
   Genes: BN16_RS10640

24. 1,4-dihydroxy-2-naphthoyl-CoA hydrolase
   1,4-Dihydroxy-2-naphthoyl-CoA + Water => Coenzyme A + 1,4-Dihydroxy-2-naphthoate + proton  (cytosol)
   Genes: 475609.3.1785.peg

25. naphthoate synthase, EC 4.1.3.36
   O-Succinylbenzoyl-CoA => Coenzyme A + 1,4-Dihydroxy-2-naphthoate  (cytosol)
   Genes: 475609.3.2378.peg

26. isochorismate synthase, EC 5.4.99.6
   chorismate <=> Isochorismate  (cytosol)
   Genes: 475609.3.2381.peg

27. 2-succinyl-5-enolpyruvyl-6-hydroxy-3-cyclohexene-1-carboxylic-acid synthase, EC 2.2.1.9
   2-Oxoglutarate + proton + Isochorismate => 2-Succinyl-5-enolpyruvyl-6-hydroxy-3-cyclohexene-1-carboxylate + Carbon dioxide  (cytosol)
   Genes: 475609.3.2380.peg

28. 2-succinyl-6-hydroxy-2,4-cyclohexadiene-1-carboxylate synthase, EC 4.2.99.20
   2-Succinyl-5-enolpyruvyl-6-hydroxy-3-cyclohexene-1-carboxylate => 2-Succinyl-6-hydroxy-2,4-cyclohexadiene-1-carboxylate + Pyruvate  (cytosol)
   Genes: 475609.3.2379.peg